One subsystem of ArabidopsisCoreModel (emilpaulitz/PCM), a genome-scale metabolic model of an organism or community that the file does not name: 5 reactions and 9 genes.
The model file names no subsystems; reactions are grouped by the subsystem or pathway that their identifiers have in BiGG, VMH, KEGG or MetaCyc, so a group may be only a fragment of its pathway.

- H+ + L-Glutamate → CO2 + 4-Aminobutyrate in the cytosol. Glu decarboxylase (EC 4.1.1.15), encoded by GAD1 or GAD2 or GAD3 or GAD4 or GAD5.
- Pyruvate + 4-Aminobutyrate ⇌ L-Alanine + Succinate semialdehyde in the mitochondrion. GABA transaminase (EC 2.6.1.19), encoded by POP2.
- NAD+ + H2O + Succinate semialdehyde → 2 H+ + NADH + Succinate in the mitochondrion. SCA-SeA dehydrogenase (EC 1.2.1.24), encoded by ALDH5F1.
- NAD+ + H2O + L-Glutamate → H+ + NADH + 2-Oxoglutarate + Ammonia in the mitochondrion. Glu dehydrogenase (EC 1.4.1.2), encoded by GDH1 or GDH2.
- 2-Oxoglutarate + 4-Aminobutyrate → L-Glutamate + Succinate semialdehyde in the mitochondrion. GABA transaminase (EC 2.6.1.19), encoded by POP2.

Genes: GDH1, GDH2, GAD1, GAD2, GAD3, GAD4, GAD5, POP2, ALDH5F1

Subsystem: glutamate degradation